One subsystem of blankName (saracardoso/Metabolic_Models), a genome-scale metabolic model of Homo sapiens: 4 reactions and 3 genes.

- 5alpha-cholesta-7,24-dien-3beta-ol + H+ + NADPH → lathosterol + NADP+ in the cytosol. MAR01533 (EC 1.3.1.72), encoded by DHCR24. PMID 7946524.
- H+ + lathosterol + NADH + O2 → 2 H2O + NAD+ + provitamin D3 in the cytosol. MAR01557 (EC 1.14.21.6), encoded by SC5D. PMID 11731337, 7946524.
- H+ + NADPH + provitamin D3 → cholesterol + NADP+ in the cytosol. MAR01565 (EC 1.3.1.21), encoded by DHCR7. PMID 15670717, 7946524, 9465114.
- H+ + lathosterol + NADPH + O2 → 2 H2O + NADP+ + provitamin D3 in the cytosol. MAR01558 (EC 1.14.21.6), encoded by SC5D. PMID 11731337, 7946524.

Genes: DHCR24, SC5D, DHCR7

Subsystem: Cholesterol biosynthesis 2